Tyrosine metabolism in Yarrowia lipolytica
Subsystem of Genome-scale model of Yarrowia lipolytica W29 (yhong075-sketch/iyali26_gem), a genome-scale metabolic model of Yarrowia lipolytica. It holds 7 reactions and 10 genes.

reaction | equation | compartment | EC | gene rule | PMID
4-(2-Aminoethyl)-1,2-benzenediol:oxygen oxidoreductase(deaminating)(flavin-containing) | H2O + oxygen + Dopamine → ammonium + hydrogen peroxide + 3,4-Dihydroxyphenylacetaldehyde | cytoplasm | 1.4.3.- | YALI1_C25512g [YALI1C25512g] or YALI1_C31510g [YALI1C31510g] | -
3,4-Dihydroxyphenylacetaldehyde:NAD+ oxidoreductase | H2O + NAD + 3,4-Dihydroxyphenylacetaldehyde → H+_p+1 + NADH + 3,4-Dihydroxyphenylacetate | cytoplasm | 1.2.1.3, 1.2.1.5, 1.2.1.29, 1.2.1.39 | YALI1_D10197g [YALI1D10197g] or YALI1_F06858g [YALI1F06858g] | -
S-Adenosyl-L-methionine:catechol O-methyltransferase | S-adenosyl-L-methionine + 3,4-Dihydroxyphenylacetate → S-adenosyl-L-homocysteine + Homovanillate | cytoplasm | 2.1.1.6 | YALI1_B04589g [YALI1B04589g] | -
S-Adenosyl-L-methionine:catechol O-methyltransferase | S-adenosyl-L-methionine + 3,4-dihydroxyphenylethyleneglycol → S-adenosyl-L-homocysteine + 3-methoxy-4-hydroxyphenylethyleneglycol | cytoplasm | 2.1.1.6 | YALI1_B04589g [YALI1B04589g] | -
3,4-dihydroxyphenylethyleneglycol:NAD+ oxidoreductase | NAD + 3,4-dihydroxyphenylethyleneglycol → H+_p+1 + NADH + 3,4-dihydroxymandelaldehyde | cytoplasm | 1.1.1.1, 1.1.1.284 | COBRAProtein119 [YALI1A15227g] or YALI1_A16292g [YALI1A16292g] or YALI1_D33961g [YALI1D33961g] or COBRAProtein123 [YALI1E21128g] or YALI1_F13170g [YALI1F13170g] | -
3,4-Dihydroxymandelaldehyde:NAD+ oxidoreductase | H2O + NAD + 3,4-dihydroxymandelaldehyde → H+_p+1 + NADH + 3,4-dihydroxymandelate | cytoplasm | 1.2.1.3, 1.2.1.5 | YALI1_D10197g [YALI1D10197g] or YALI1_F06858g [YALI1F06858g] | -
S-Adenosyl-L-methionine:catechol O-methyltransferase | S-adenosyl-L-methionine + 3,4-dihydroxymandelate → S-adenosyl-L-homocysteine + 3-methoxy-4-hydroxymandelate | cytoplasm | 2.1.1.6 | YALI1_B04589g [YALI1B04589g] | -